# Cardiolipin Biosynthesis CL(14:0/i-15:0/16:0/17:0) (PW204995)

Organism: Homo sapiens
Category: Metabolic

## Description
Cardiolipin (CL) is an important component of the inner mitochondrial membrane where it constitutes about 20% of the total lipid composition. It is essential for the optimal function of numerous enzymes that are involved in mitochondrial energy metabolism (Wikipedia). Cardiolipin biosynthesis occurs mainly in the mitochondria, but there also exists an alternative synthesis route for CDP-diacylglycerol that takes place in the endoplasmic reticulum. This second route may supplement this pathway. All membrane-localized enzymes are coloured dark green in the image. First, dihydroxyacetone phosphate (or glycerone phosphate) from glycolysis is used by the cytosolic enzyme glycerol-3-phosphate dehydrogenase [NAD(+)] to synthesize sn-glycerol 3-phosphate. Second, the mitochondrial outer membrane enzyme glycerol-3-phosphate acyltransferase esterifies an acyl-group to the sn-1 position of sn-glycerol 3-phosphate to form 1-acyl-sn-glycerol 3-phosphate (lysophosphatidic acid or LPA). Third, the enzyme 1-acyl-sn-glycerol-3-phosphate acyltransferase converts LPA into phosphatidic acid (PA or 1,2-diacyl-sn-glycerol 3-phosphate) by esterifying an acyl-group to the sn-2 position of the glycerol backbone. PA is then transferred to the inner mitochondrial membrane to continue cardiolipin synthesis. Fourth, magnesium-dependent phosphatidate cytidylyltransferase catalyzes the conversion of PA into CDP-diacylglycerol. Fifth, CDP-diacylglycerol--glycerol-3-phosphate 3-phosphatidyltransferase synthesizes phosphatidylglycerophosphate (PGP). Sixth, phosphatidylglycerophosphatase and protein-tyrosine phosphatase dephosphorylates PGP to form phosphatidylglycerol (PG). Last, cardiolipin synthase catalyzes the synthesis of cardiolipin by transferring a phosphatidyl group from a second CDP-diacylglycerol to PG. It requires a divalent metal cation cofactor.

## Reactions among these elements
1. Dihydroxyacetone phosphate + NADH => Glycerol 3-phosphate + NAD; catalysed by Glycerol-3-phosphate dehydrogenase [NAD(+)], cytoplasmic (GPD1)
2. Tetradecanoyl-CoA  + Glycerol 3-phosphate => Coenzyme A + LysoPA(14:0/0:0); catalysed by Glycerol-3-phosphate acyltransferase (GPAM), glycerol-3-phosphate acyltransferase

## Proteins
Glycerol-3-phosphate dehydrogenase [NAD(+)], cytoplasmic (GPD1, P21695); 1-Acyl-sn-glycerol-3-phosphate acyltransferase epsilon (AGPAT5, Q9NUQ2); Phosphatidate cytidylyltransferase 2 (CDS2, O95674); CDP-diacylglycerol--glycerol-3-phosphate 3-phosphatidyltransferase, mitochondrial (PGS1, Q32NB8); Phosphatidylglycerophosphatase and protein-tyrosine phosphatase 1 (PTPMT1, Q8WUK0); Cardiolipin synthase (CRLS1, Q9UJA2); Glycerol-3-phosphate acyltransferase

## Genes in the diagram
GPAM

## Metabolites
Coenzyme A; Cytidine monophosphate; Cytidine triphosphate; Dihydroxyacetone phosphate; Glycerol 3-phosphate; Hydrogen Ion; Isopentadecanoyl-CoA; LysoPA(14:0/0:0); NAD; NADH; PA(14:0/i-15:0); PG(16:0/16:0); Phosphate; Pyrophosphate; Tetradecanoyl-CoA ; Water

## References
PMID 16678169, PMID 21173190, PMID 22409430, PMID 18238778, PMID 16460752